# Lysine biosynthesis - Streptomyces sp. BRB040
KEGG pathway stbr00300
Organism: Streptomyces sp. BRB040 (Prokaryotes > Bacteria > Actinomycetota > Streptomyces)
The steps and any description are KEGG's general ones. This genome's genes are matched to them by orthology.
Only part of this genome's gene assignments is listed here.
Class: Metabolism > Amino acid metabolism

Lysine biosynthesis, succinyl-DAP pathway, aspartate => lysine (module M00016, complete in this genome):
1) L-Aspartate => 4-Phospho-L-aspartate. Reaction R00480.
2) 4-Phospho-L-aspartate => L-Aspartate 4-semialdehyde. Reaction R02291.
3) L-Aspartate 4-semialdehyde => (2S,4S)-4-Hydroxy-2,3,4,5-tetrahydrodipicolinate. Reaction R10147.
4) (2S,4S)-4-Hydroxy-2,3,4,5-tetrahydrodipicolinate => 2,3,4,5-Tetrahydrodipicolinate. 2,3,4,5-Tetrahydrodipicolinate + NAD+ + H2O <=> (2S,4S)-4-Hydroxy-2,3,4,5-tetrahydrodipicolinate + NADH + H+ (R04198, EC 1.17.1.8). Catalysed by 4-hydroxy-tetrahydrodipicolinate reductase: dapB (ABDE16_12500). Alternatively: 2,3,4,5-Tetrahydrodipicolinate + NADP+ + H2O <=> (2S,4S)-4-Hydroxy-2,3,4,5-tetrahydrodipicolinate + NADPH + H+ (R04199, EC 1.17.1.8). Catalysed by 4-hydroxy-tetrahydrodipicolinate reductase: dapB.
5) 2,3,4,5-Tetrahydrodipicolinate => N-Succinyl-2-L-amino-6-oxoheptanedioate. Succinyl-CoA + 2,3,4,5-Tetrahydrodipicolinate + H2O <=> CoA + N-Succinyl-2-L-amino-6-oxoheptanedioate (R04365, EC 2.3.1.117). Catalysed by 2,3,4,5-tetrahydropyridine-2,6-dicarboxylate N-succinyltransferase: dapD (ABDE16_27650).
6) N-Succinyl-2-L-amino-6-oxoheptanedioate <=> N-Succinyl-LL-2,6-diaminoheptanedioate. Reaction R04475.
7) N-Succinyl-LL-2,6-diaminoheptanedioate => LL-2,6-Diaminoheptanedioate. N-Succinyl-LL-2,6-diaminoheptanedioate + H2O <=> Succinate + LL-2,6-Diaminoheptanedioate (R02734, EC 3.5.1.18). Catalysed by succinyl-diaminopimelate desuccinylase: dapE (ABDE16_12915).
8) LL-2,6-Diaminoheptanedioate <=> meso-2,6-Diaminoheptanedioate (R02735, EC 5.1.1.7). Catalysed by diaminopimelate epimerase: dapF (ABDE16_09365).
9) meso-2,6-Diaminoheptanedioate => L-Lysine. meso-2,6-Diaminoheptanedioate <=> L-Lysine + CO2 (R00451, EC 4.1.1.20). Catalysed by diaminopimelate decarboxylase: lysA (ABDE16_11595).

Further reactions:
* UDP-N-acetylmuramoyl-L-alanyl-gamma-D-glutamyl-meso-2,6-diaminopimelate => UDP-N-acetylmuramoyl-L-alanyl-D-glutamyl-6-carboxy-L-lysyl-D-alanyl-D-alanine. ATP + UDP-N-acetylmuramoyl-L-alanyl-gamma-D-glutamyl-meso-2,6-diaminopimelate + D-Alanyl-D-alanine <=> ADP + Orthophosphate + UDP-N-acetylmuramoyl-L-alanyl-D-glutamyl-6-carboxy-L-lysyl-D-alanyl-D-alanine (R04617, EC 6.3.2.10). Catalysed by UDP-N-acetylmuramoyl-tripeptide--D-alanyl-D-alanine ligase: murF (ABDE16_26705).

Modules complete in this genome:
* Lysine biosynthesis, succinyl-DAP pathway, aspartate => lysine (M00016)
